Path2Models BMID000000142635: Zeatin biosynthesis
Organism: Mycoplasma gallisepticum NC06_2006.080-5-2P
1 reaction and 1 gene.
The model assigns no subsystems; reactions are grouped by the KEGG pathway of their KEGG reaction, so a group may be only a fragment of its pathway. Arrows are two-way because the pipeline did not curate directions.

reaction | equation | compartment | EC | gene rule | PMID
MNXR59223_i: delta2-isopentenyl-diphosphate:tRNA isopentenyltransferase | Dimethylallyl diphosphate + polynucleotide <=> diphosphate(3-) + tRNA containing 6-isopentenyladenosine | intracellular | 2.5.1.75, 2.5.1.8 | HFMG06NCA_1262 | -